blankName (saracardoso/Metabolic_Models): Pentose phosphate pathway
Organism: Homo sapiens
29 reactions and 29 genes.

1. MAR04351, EC 5.3.1.6
   ribose-5-phosphate <-> ribulose-5-phosphate  (endoplasmic reticulum)
   Genes: RPIA
   Evidence: PMID 14690456, 14988808, 15234337, 2843500

2. MAR04354, EC 5.4.2.2, 5.4.2.7
   ribose-1-phosphate -> ribose-5-phosphate  (cytosol)
   Genes: PGM1 or PGM2
   Evidence: PMID 14953458, 3023765, 5769188, 8050998 Closed in the default model.

3. MAR04052, EC 2.7.6.1
   ATP + ribose-5-phosphate -> AMP + H+ + PRPP  (cytosol)
   Genes: PRPS2 or PRPS1 or PRPS1L1
   Evidence: PMID 11101685, 7572345

4. MAR04350, EC 2.7.1.15
   ADP + H+ + ribose-5-phosphate <-> ATP + ribose  (cytosol)
   Genes: BABAM2 or RBKS
   Evidence: PMID 13295274, 17618002

5. MAR04841, EC 1.2.1.5
   H+ + NADH + ribose <-> NAD+ + ribitol  (cytosol)
   Genes: ALDH3B1 or ALDH3A1 or ALDH3B2 or ALDH1A3
   Evidence: PMID 15234337

6. MAR04352, EC 5.3.1.6
   ribose-5-phosphate <-> ribulose-5-phosphate  (cytosol)
   Genes: RPIA
   Evidence: PMID 14690456, 14988808, 15234337, 2843500

7. Ribulose 5-Phosphate 3-Epimerase, EC 5.1.3.1
   2 ribulose-5-phosphate -> 2 D-xylulose-5-phosphate  (cytosol)
   Genes: RPE
   Evidence: PMID 4382012, 13575411 Closed in the default model.

8. MAR04404, EC 2.2.1.1
   D-xylulose-5-phosphate + erythrose-4-phosphate -> fructose-6-phosphate + GAP  (cytosol)
   Genes: TKTL1 or TKTL2 or TKT
   Evidence: PMID 234468, 2495942, 2843500, 3089282, 5141430, 7115375, 7154948, 9924800 Closed in the default model.

9. MAR04565, EC 2.2.1.2
   GAP + sedoheptulose-7-phosphate <-> erythrose-4-phosphate + fructose-6-phosphate  (cytosol)
   Genes: TALDO1
   Evidence: PMID 8549825

10. MAR04398, EC 4.1.2.4
   2-deoxy-D-ribose-5-phosphate <-> acetaldehyde + GAP  (cytosol)
   Genes: DERA
   Evidence: PMID 4989681, 9226884

11. MAR04477, EC 5.1.3.1
   D-xylulose-5-phosphate -> ribulose-5-phosphate  (cytosol)
   Genes: RPE or RPEL1
   Evidence: PMID 15234337, 234468, 2843500 Closed in the default model.

12. MAR04501, EC 2.2.1.1
   D-xylulose-5-phosphate + ribose-5-phosphate -> GAP + sedoheptulose-7-phosphate  (cytosol)
   Genes: TKTL1 or TKTL2 or TKT
   Evidence: PMID 13385248, 2495942 Closed in the default model.

13. MAR04568, EC 2.7.1.11
   H+ + sedoheptulose-1,7-bisphosphate + UDP <-> sedoheptulose-7-phosphate + UTP  (cytosol)
   Genes: PFKP or PFKL or PFKM
   Evidence: PMID 11945275

14. MAR04567, EC 2.7.1.11
   ADP + H+ + sedoheptulose-1,7-bisphosphate -> ATP + sedoheptulose-7-phosphate  (cytosol)
   Genes: PFKP or PFKL or PFKM
   Evidence: PMID 4084320, 4272358 Closed in the default model.

15. MAR04710, EC 5.4.2.7
   2-deoxy-D-ribose-1-phosphate <-> 2-deoxy-D-ribose-5-phosphate  (cytosol)
   Genes: PGM2 or ST20
   Evidence: PMID 3023765

16. MAR08074, EC 2.7.1.15
   ATP + deoxyribose -> 2-deoxy-D-ribose-5-phosphate + ADP + H+  (cytosol)
   Genes: BABAM2 or RBKS Closed in the default model.

17. L-Arabinitol 4-Dehydrogenase, EC 3.1.1.4
   NAD+ + D-Arabitol <-> H+ + L-xylulose + NADH  (cytosol)
   Evidence: PMID 16435225

18. Hydrolysis of Glycylphenylalanine
   H2O + Glycyl-Phenylalanine -> glycine + phenylalanine  (cytosol) Closed in the default model.

19. MAR04304, EC 1.1.1.49
   glucose-6-phosphate + NADP+ -> glucono-1,5-lactone-6-phosphate + H+ + NADPH  (endoplasmic reticulum)
   Genes: G6PD
   Evidence: PMID 15774558, 16756494, 2753047, 4169027

20. MAR04623, EC 3.1.1.31
   glucono-1,5-lactone-6-phosphate + H2O -> 6-phospho-D-gluconate + H+  (endoplasmic reticulum)
   Genes: H6PD or PGLS
   Evidence: PMID 3858849, 3932573, 6852020, 971315

21. MAR04473, EC 1.1.1.44
   6-phospho-D-gluconate + NADP+ -> CO2 + NADPH + ribulose-5-phosphate  (endoplasmic reticulum)
   Genes: PGD
   Evidence: PMID 12398160, 1504088, 15558954, 16756494, 2753047, 3943305, 6212636, 7194116, 7225115, 7623792

22. MAR08653, EC 3.1.1.31
   glucono-1,5-lactone-6-phosphate + H+ + NADH <-> glucose-6-phosphate + NAD+  (endoplasmic reticulum)
   Genes: H6PD or PGLS

23. MAR04306, EC 1.1.1.49
   glucono-1,5-lactone-6-phosphate + H+ + NADPH <-> glucose-6-phosphate + NADP+  (cytosol)
   Genes: G6PD
   Evidence: PMID 15774558, 16756494, 2753047, 4169027

24. Glucose 6-Phosphate Dehydrogenase
   3 glucose-6-phosphate + 3 NADP+ -> 3 glucono-1,5-lactone-6-phosphate + 3 H+ + 3 NADPH  (cytosol)
   Genes: G6PD
   Evidence: PMID 4382012, 13575411

25. MAR04625, EC 3.1.1.31
   glucono-1,5-lactone-6-phosphate + H2O -> 6-phospho-D-gluconate + H+  (cytosol)
   Genes: H6PD or PGLS
   Evidence: PMID 3858849, 3932573, 6852020, 971315

26. MAR04474, EC 1.1.1.44
   6-phospho-D-gluconate + NADP+ -> CO2 + NADPH + ribulose-5-phosphate  (cytosol)
   Genes: PGD
   Evidence: PMID 12398160, 1504088, 15558954, 16756494, 2753047, 3943305, 6212636, 7194116, 7225115, 7623792

27. MAR04476, EC 2.3.1.57
   6-phospho-D-gluconate + ADP + H+ <-> ATP + D-gluconic acid  (cytosol)
   Genes: SAT1 or SAT2
   Evidence: PMID 10978316

28. Phosphogluconate Dehydrogenase, EC 1.1.1.44
   3 6-phospho-D-gluconate + 3 NADP+ -> 3 CO2 + 3 NADPH + 3 ribulose-5-phosphate  (cytosol)
   Genes: PGD
   Evidence: PMID 4382012, 13575411

29. 6-Phosphogluconolactonase, EC 3.1.1.31
   3 glucono-1,5-lactone-6-phosphate + 3 H2O -> 3 6-phospho-D-gluconate + 3 H+  (cytosol)
   Genes: PGLS
   Evidence: PMID 4382012, 13575411